Lipoic acid metabolism - Streptococcus suis SC84 (serotype 2)
KEGG pathway sss00785
Organism: Streptococcus suis SC84 (serotype 2) (Prokaryotes > Bacteria > Bacilli > Streptococcus)
Derived from the reference map by orthology, which does not show that the pathway is active here.
Class: Metabolism > Metabolism of cofactors and vitamins

[Pyruvate oxidation, pyruvate => acetyl-CoA (module M00307, complete in this genome)]
(1) Pyruvate + Thiamin diphosphate => 2-(alpha-Hydroxyethyl)thiamine diphosphate. Pyruvate + Thiamin diphosphate <=> 2-(alpha-Hydroxyethyl)thiamine diphosphate + CO2 (R00014, EC 1.2.4.1). Catalysed by pyruvate dehydrogenase E1 component subunit alpha: pdhA (SSUSC84_1662); pyruvate dehydrogenase E1 component subunit beta: pdhB (SSUSC84_1661).
(2) 2-(alpha-Hydroxyethyl)thiamine diphosphate + Enzyme N6-(lipoyl)lysine <=> [Dihydrolipoyllysine-residue acetyltransferase] S-acetyldihydrolipoyllysine + Thiamin diphosphate (R03270, EC 1.2.4.1). Catalysed by pyruvate dehydrogenase E1 component subunit alpha: pdhA; pyruvate dehydrogenase E1 component subunit beta: pdhB.
(3) [Dihydrolipoyllysine-residue acetyltransferase] S-acetyldihydrolipoyllysine => Acetyl-CoA + Enzyme N6-(dihydrolipoyl)lysine. Acetyl-CoA + Enzyme N6-(dihydrolipoyl)lysine <=> CoA + [Dihydrolipoyllysine-residue acetyltransferase] S-acetyldihydrolipoyllysine (R02569, EC 2.3.1.12). Catalysed by pyruvate dehydrogenase E2 component (dihydrolipoyllysine-residue acetyltransferase): pdhC (SSUSC84_1660).
  Alternative to steps 1-3: Pyruvate => Acetyl-CoA. Pyruvate + CoA + NAD+ <=> Acetyl-CoA + CO2 + NADH + H+ (R00209, EC 1.2.1.104). Catalysed by pyruvate dehydrogenase E1 component subunit alpha: pdhA; pyruvate dehydrogenase E1 component subunit beta: pdhB; dihydrolipoyl dehydrogenase: acoL (SSUSC84_1659); pyruvate dehydrogenase E2 component (dihydrolipoyllysine-residue acetyltransferase): pdhC.
(4) Enzyme N6-(dihydrolipoyl)lysine <=> Enzyme N6-(lipoyl)lysine. Enzyme N6-(dihydrolipoyl)lysine + NAD+ <=> Enzyme N6-(lipoyl)lysine + NADH + H+ (R07618, EC 1.8.1.4). Catalysed by dihydrolipoyl dehydrogenase: acoL.

[Further reactions]
  Dihydrolipoylprotein => Enzyme N6-(dihydrolipoyl)lysine. Dihydrolipoylprotein + Lipoyl-carrier protein E2 <=> Glycine cleavage system H + Enzyme N6-(dihydrolipoyl)lysine (R12432, EC 2.3.1.204). Catalysed by lipoyl-[GcvH]:protein N-lipoyltransferase: SSUSC84_0271.
  Dihydrolipoylprotein <=> Lipoylprotein. Dihydrolipoylprotein + NAD+ <=> Lipoylprotein + NADH + H+ (R03815, EC 1.8.1.4). Catalysed by dihydrolipoyl dehydrogenase: acoL.
  (R)-Lipoate => Lipoyl-AMP. ATP + (R)-Lipoate <=> Diphosphate + Lipoyl-AMP (R07770, EC 6.3.1.20). Catalysed by lipoate---protein ligase: SSUSC84_1657.
  Octanoic acid => [Lipoyl-carrier protein E2]-N6-octanoyl-L-lysine. ATP + Octanoic acid + Lipoyl-carrier protein E2 <=> [Lipoyl-carrier protein E2]-N6-octanoyl-L-lysine + AMP + Diphosphate (R12429, EC 6.3.1.20). Catalysed by lipoate---protein ligase: SSUSC84_1657.
  (R)-Lipoate => Lipoylprotein. ATP + (R)-Lipoate + Glycine cleavage system H <=> Lipoylprotein + AMP + Diphosphate (R12433, EC 6.3.1.20). Catalysed by lipoate---protein ligase: SSUSC84_1657.
  Dihydrolipoate => Dihydrolipoyl-AMP. ATP + Dihydrolipoate <=> Dihydrolipoyl-AMP + Diphosphate (R12434). Catalysed by lipoate---protein ligase: SSUSC84_1657.
  (R)-Lipoate => Enzyme N6-(lipoyl)lysine. ATP + (R)-Lipoate + Lipoyl-carrier protein E2 <=> Enzyme N6-(lipoyl)lysine + AMP + Diphosphate (R12449, EC 6.3.1.20). Catalysed by lipoate---protein ligase: SSUSC84_1657.

[Modules complete in this genome]
  Pyruvate oxidation, pyruvate => acetyl-CoA (M00307)
